AGORA2 Streptococcus agalactiae GB00929: Histidine metabolism
Organism: Streptococcus agalactiae GB00929
13 reactions and 7 genes.

reaction | equation | compartment | EC | gene rule | PMID
ATPPRT: ATP phosphoribosyltransferase | ATP + 5-Phospho-alpha-D-ribose 1-diphosphate -> Diphosphate + 1-(5-Phosphoribosyl)-ATP | cytosol | 2.4.2.17 | - | -
PRATPP: phosphoribosyl-ATP pyrophosphatase | Water + 1-(5-Phosphoribosyl)-ATP -> proton + Diphosphate + 1-(5-Phosphoribosyl)-AMP | cytosol | 3.6.1.31 | - | -
PRAMPC: phosphoribosyl-AMP cyclohydrolase | Water + 1-(5-Phosphoribosyl)-AMP -> 1-(5-Phosphoribosyl)-5-[(5-phosphoribosylamino)methylideneamino]imidazole-4-carboxamide | cytosol | 3.5.4.19 | - | -
PRMICI: 1-(5-phosphoribosyl)-5-[(5-phosphoribosylamino)methylideneamino)imidazole-4-carboxamide isomerase | 1-(5-Phosphoribosyl)-5-[(5-phosphoribosylamino)methylideneamino]imidazole-4-carboxamide <-> 5-[(5-phospho-1-deoxyribulos-1-ylamino)methylideneamino]-1-(5-phosphoribosyl)imidazole-4-carboxamide | cytosol | 5.3.1.16 | - | -
IG3PS: Imidazole-glycerol-3-phosphate synthase | L-glutamine + 5-[(5-phospho-1-deoxyribulos-1-ylamino)methylideneamino]-1-(5-phosphoribosyl)imidazole-4-carboxamide -> 5-Amino-1-(5-Phospho-D-ribosyl)imidazole-4-carboxamide + D-erythro-1-(Imidazol-4-yl)glycerol 3-phosphate + L-glutamate + proton | cytosol | 2.4.2.- | - | -
IGPDH: imidazoleglycerol-phosphate dehydratase | D-erythro-1-(Imidazol-4-yl)glycerol 3-phosphate -> Water + 3-(Imidazol-4-yl)-2-oxopropyl phosphate | cytosol | 4.2.1.19 | - | -
HSTPTr: Histidinol-phosphate aminotransferase (EC 2.6.1.9) | 2-Oxoglutarate + L-Histidinol phosphate <-> L-glutamate + 3-(Imidazol-4-yl)-2-oxopropyl phosphate | cytosol | 2.6.1.9 | - | -
FGLU: formimidoylglutamase | N-Formimidoyl-L-glutamate + Water + proton -> Formamide + L-glutamate | cytosol | 3.5.3.8 | SAG0362_RS117625 | -
HISTP: histidinol-phosphatase | Water + L-Histidinol phosphate -> L-Histidinol + hydrogenphosphate | cytosol | 3.1.3.15 | 1154953.3.284_11.peg or 1154953.3.285_11.peg | -
HISTD: histidinol dehydrogenase | Water + L-Histidinol + 2 Nicotinamide adenine dinucleotide -> 3 proton + L-histidine + 2 Nicotinamide adenine dinucleotide - reduced | cytosol | 1.1.1.23 | - | -
HISDC: Histidine Decarboxylase | proton + L-histidine -> Carbon dioxide + Histamine | cytosol | 4.1.1.22, 4.1.1.28 | SAG0362_RS113085 or WP_000019267.1 | -
IMACTD: Imidazole Acetaldeyde Dehydrogenase | Water + imidazole-4-acetaldehyde + Nicotinamide adenine dinucleotide -> 2 proton + imidazol-4-ylacetate + Nicotinamide adenine dinucleotide - reduced | cytosol | 1.2.1.3 | WP_000323650.1 | -
NFASPAH: N-Formyl-L-aspartate amidohydrolase | Water + N-Formyl-L-aspartate <-> L-aspartate + Formate | cytosol | - | SAG0362_RS120190 | -